One subsystem of SRR9222363.asm1 (Gibbons-Lab/2021_microbiome_course_data), a genome-scale metabolic model of an organism or community that the file does not name: 4 reactions and 1 gene.
The model file names no subsystems; reactions are grouped by the subsystem or pathway that their identifiers have in BiGG, VMH, KEGG or MetaCyc, so a group may be only a fragment of its pathway.

reaction | equation | compartment | EC | gene rule | PMID
Alpha-glucuronidase, de-branching xylan | H2O + Xylan (4 backbone units, 1 glcur side chain) <=> D-Glucuronate + Xylotetraose | cytosol | - | - | -
Exo-xylosidase | 3 H2O + Xylotetraose <=> 4 D-Xylose | cytosol | - | k141_138_122 | -
Exo-xylosidase | 2 H2O + Xylotriose <=> 3 D-Xylose | cytosol | - | k141_138_122 | -
Exo-xylosidase | H2O + Xylobiose <=> 2 D-Xylose | cytosol | - | k141_138_122 | -

Subsystem: Xylan Metabolism